One subsystem of AGORA 1.03 Neisseria subflava NJ9703, a genome-scale metabolic model of Neisseria subflava NJ9703: 13 reactions and 15 genes.

reaction | equation | compartment | EC | gene rule | PMID
2-Hydroxybutyrate:NAD+ Oxidoreductase | 2-Hydroxybutyrate + NAD+ ⇌ 2-Oxobutanoate + H+ + NADH | cytosol | 1.1.1.27 | g.2187.peg.723 | -
2-Oxobutanoate formate lyase | 2-Oxobutanoate + CoA → Formate + Propanoyl-CoA | cytosol | 2.3.1, 2.3.1.54 | g.2187.peg.735 | -
2-Methylcitrate Synthase | H2O + Oxaloacetate + Propanoyl-CoA → 2-methylcitrate(3-) + CoA + H+ | cytosol | 2.3.3.5 | g.2187.peg.457 | -
2-methylcitrate dehydratase | 2-methylcitrate(3-) → (Z)-but-2-ene-1,2,3-tricarboxylate + H2O | cytosol | 4.2.1.79 | g.2187.peg.802 | -
2-Methylisocitrate Dehydratase | (Z)-but-2-ene-1,2,3-tricarboxylate + H2O ⇌ (2S,3R)-3-hydroxybutane-1,2,3-tricarboxylate | cytosol | 4.2.1.99 | g.2187.peg.1054 | -
methylisocitrate lyase | (2S,3R)-3-hydroxybutane-1,2,3-tricarboxylate ⇌ pyruvate + Succinate | cytosol | 4.1.3.30 | g.2187.peg.622 | -
Malonyl CoA pyruvate carboxytransferase | Malonyl-CoA + pyruvate ⇌ Acetyl-CoA + Oxaloacetate | cytosol | - | g.2187.peg.999 | -
S 2 Methyl 3 oxopropanoyl CoA pyruvate carboxyltransferase | (S)-methylmalonyl-CoA(5-) + pyruvate ⇌ Oxaloacetate + Propanoyl-CoA | cytosol | - | g.2187.peg.999 | -
Phosphate acetyltransferase | phosphate + Propanoyl-CoA → CoA + Propanoyl phosphate | cytosol | 2.3.1.222, 2.3.1.8 | g.2187.peg.1215 | -
Propionate kinase | ADP + Propanoyl phosphate ⇌ ATP + propionate | cytosol | 2.7.2.15 | g.2187.peg.1449 or g.2187.peg.135 | -
Acetoacetyl Coenzyme A:Acetate Coa-Transferase | acetoacetate + ATP + CoA → Acetoacetyl-CoA + AMP + Diphosphate | cytosol | 6.2.1.16 | unknown gene and (g.2187.peg.1252 or g.2187.peg.1190) | -
(S)-Methylmalonyl-CoA hydrolase | H2O + (S)-methylmalonyl-CoA(5-) → Methylmalonate + CoA + H+ | cytosol | - | g.2187.peg.764 or g.2187.peg.1542 | -
3-Oxopropanoate:NADP+ oxidoreductase (decarboxylating, CoA-acetylating) | CoA + 3-oxopropanoate + NADP+ ⇌ H+ + Malonyl-CoA + NADPH | cytosol | - | g.2187.peg.1836 | -

Genes: g.2187.peg.723, g.2187.peg.1252, g.2187.peg.1190, g.2187.peg.999, g.2187.peg.802, g.2187.peg.622, g.2187.peg.457, g.2187.peg.1054, g.2187.peg.764, g.2187.peg.1542, g.2187.peg.1836, g.2187.peg.735, g.2187.peg.1449, g.2187.peg.135, g.2187.peg.1215

Subsystem: Propanoate metabolism